Polyketide sugar unit biosynthesis in Rickettsia rickettsii (strain Iowa)
Subsystem of Path2Models BMID000000141345, a genome-scale metabolic model of Rickettsia rickettsii (strain Iowa). It holds 1 reaction and 1 gene.
The model assigns no subsystems; reactions are grouped by the KEGG pathway of their KEGG reaction, so a group may be only a fragment of its pathway. Arrows are two-way because the pipeline did not curate directions.

reaction | equation | compartment | EC | gene rule | PMID
MNXR19172_i: dTDP-6-deoxy-L-talose:NADP+ 4-oxidoreductase | H(+) + dTDP-4-dehydro-6-deoxy-L-mannose(2-) + NADPH <=> NADP(+) + dTDP-6-deoxy-beta-L-mannose | intracellular | 1.1.1.133, 1.1.1.134 | RrIowa_0546 | -